Cardiolipin Biosynthesis CL(a-13:0/i-22:0/i-14:0/i-19:0) (SMP0048634, PW049541)

Organism: Homo sapiens
Category: Disease

Description:
Cardiolipin (CL) is an important component of the inner mitochondrial membrane where it constitutes about 20% of the total lipid composition. It is essential for the optimal function of numerous enzymes that are involved in mitochondrial energy metabolism. (Wikipedia) Cardiolipin biosynthesis occurs mainly in the mitochondria, but there also exists an alternative synthesis route for CDP-diacylglycerol that takes place in the endoplasmic reticulum. This second route may supplement this pathway. All membrane-localized enzymes are coloured dark green in the image. First, dihydroxyacetone phosphate (or glycerone phosphate) from glycolysis is used by the cytosolic enzyme glycerol-3-phosphate dehydrogenase [NAD(+)] to synthesize sn-glycerol 3-phosphate. Second, the mitochondrial outer membrane enzyme glycerol-3-phosphate acyltransferase esterifies an acyl-group to the sn-1 position of sn-glycerol 3-phosphate to form 1-acyl-sn-glycerol 3-phosphate (lysophosphatidic acid or LPA). Third, the enzyme 1-acyl-sn-glycerol-3-phosphate acyltransferase converts LPA into phosphatidic acid (PA or 1,2-diacyl-sn-glycerol 3-phosphate) by esterifying an acyl-group to the sn-2 position of the glycerol backbone. PA is then transferred to the inner mitochondrial membrane to continue cardiolipin synthesis. Fourth, magnesium-dependent phosphatidate cytidylyltransferase catalyzes the conversion of PA into CDP-diacylglycerol. Fifth, CDP-diacylglycerol--glycerol-3-phosphate 3-phosphatidyltransferase synthesizes phosphatidylglycerophosphate (PGP). Sixth, phosphatidylglycerophosphatase and protein-tyrosine phosphatase dephosphorylates PGP to form phosphatidylglycerol (PG). Last, cardiolipin synthase catalyzes the synthesis of cardiolipin by transferring a phosphatidyl group from a second CDP-diacylglycerol to PG. It requires a divalent metal cation cofactor. Newly synthesized cardiolipins undergo remodeling, a process carried out by the enzyme tafazzin. A mutated tafazzin gene disrupts this post-synthetic remodeling and causes Barth syndrome (BTHS), an X-linked human disease (PMID: 16973164). BTHS patients seem to lack acyl specificity and consequently, many potential cardiolipin species can exist (PMID: 16226238).

Proteins:
Phosphatidate cytidylyltransferase 2 (CDS2, O95674); Cardiolipin synthase (CRLS1, Q9UJA2); CDP-diacylglycerol--glycerol-3-phosphate 3-phosphatidyltransferase, mitochondrial (PGS1, Q32NB8); Glycerol-3-phosphate acyltransferase 1, mitochondrial (GPAM, Q9HCL2); Glycerol-3-phosphate dehydrogenase [NAD(+)], cytoplasmic (GPD1, P21695); Phosphatidylglycerophosphatase and protein-tyrosine phosphatase 1 (PTPMT1, Q8WUK0); 1-acyl-sn-glycerol-3-phosphate acyltransferase epsilon (AGPAT5, Q9NUQ2)

Metabolites:
Anteisotridecanoyl-CoA; CDP-DG(a-13:0/i-22:0); CDP-DG(i-14:0/i-19:0); CL(a-13:0/i-22:0/i-14:0/i-19:0); Coenzyme A; Cytidine monophosphate; Cytidine triphosphate; Dihydroxyacetone phosphate; Glycerol 3-phosphate; Hydrogen Ion; Isodocosanoyl-CoA; LPA(a-13:0/0:0); NAD; NADH; PA(a-13:0/i-22:0); PG(a-13:0/i-22:0); PGP(a-13:0/i-22:0); Phosphate; Pyrophosphate; Water

Steps:
1. NADH + Dihydroxyacetone phosphate + Hydrogen Ion => NAD + Glycerol 3-phosphate; catalysed by Glycerol-3-phosphate dehydrogenase [NAD(+)], cytoplasmic (GPD1)
2. Anteisotridecanoyl-CoA + Glycerol 3-phosphate => Coenzyme A + LPA(a-13:0/0:0); catalysed by Glycerol-3-phosphate acyltransferase 1, mitochondrial (GPAM)
3. LPA(a-13:0/0:0) + Isodocosanoyl-CoA => Coenzyme A + PA(a-13:0/i-22:0); catalysed by 1-acyl-sn-glycerol-3-phosphate acyltransferase epsilon (AGPAT5)
4. Cytidine triphosphate + PA(a-13:0/i-22:0) => CDP-DG(a-13:0/i-22:0) + Pyrophosphate; catalysed by Phosphatidate cytidylyltransferase 2 (CDS2); EC 2.7.7.41
5. CDP-DG(a-13:0/i-22:0) + Glycerol 3-phosphate => PGP(a-13:0/i-22:0) + Cytidine monophosphate; catalysed by CDP-diacylglycerol--glycerol-3-phosphate 3-phosphatidyltransferase, mitochondrial (PGS1); EC 2.7.8.5
6. PGP(a-13:0/i-22:0) + Water => PG(a-13:0/i-22:0) + Phosphate; catalysed by Phosphatidylglycerophosphatase and protein-tyrosine phosphatase 1 (PTPMT1)
7. CDP-DG(i-14:0/i-19:0) + PG(a-13:0/i-22:0) => Cytidine monophosphate + CL(a-13:0/i-22:0/i-14:0/i-19:0); catalysed by Cardiolipin synthase (CRLS1)

Linked pathways:
Glycolysis via Dihydroxyacetone phosphate

References:
PMID 16678169, PMID 21173190, PMID 22409430, PMID 18238778, PMID 16460752, PMID 24549054, PMID 7772607, PMID 14702039, PMID 17974005